1,4-dimethylbenzene degradation to 4-methylbenzoate in an organism or community that the file does not name
Subsystem of SRR22360836_bin.2 (ParkinsonLab/Chicken_microbiome), a genome-scale metabolic model of an organism or community that the file does not name. It holds 8 reactions and 3 genes.

1. 4-hydroxybenzaldehyde:NAD+ oxidoreductase, EC 1.2.1.28
   H2O + NAD + p-Hydroxybenzaldehyde <-> 2 H+ + NADH + 4-Hydroxybenzoate  (cytosol)
   Genes: k141_1997_1522_215

2. Benzaldehyde:NAD+ oxidoreductase, EC 1.2.1.28
   H2O + NAD + Benzaldehyde <-> 2 H+ + NADH + Benzoate  (cytosol)
   Genes: k141_1997_1522_215

3. Phenylethylalcohol:NAD+ oxidoreductase, EC 1.1.1.1
   NAD + 2-phenylethanol <-> H+ + NADH + alpha-Tolualdehyde  (cytosol)
   Genes: k141_114030_6146_8116 or k141_33621_3448_6027

4. 4-Hydroxyphenylethanol:NAD+ oxidoreductase, EC 1.1.1.1
   NAD + Tyrosol <-> H+ + NADH + 4-Hydroxyphenylacetaldehyde  (cytosol)
   Genes: k141_114030_6146_8116 or k141_33621_3448_6027

5. p-Methylbenzaldehyde:NADP+ oxidoreductase, EC 1.2.1.28
   H2O + NADP + p-Tolualdehyde <-> 2 H+ + NADPH + Toluate  (cytosol)
   Genes: k141_1997_1522_215

6. rxn03934, EC 1.2.1.28
   H2O + NADP + o-Tolualdehyde <-> 2 H+ + NADPH + o-Toluate  (cytosol)
   Genes: k141_1997_1522_215

7. rxn03935, EC 1.2.1.28
   H2O + NADP + m-Tolualdehyde <-> 2 H+ + NADPH + m-toluate  (cytosol)
   Genes: k141_1997_1522_215

8. 3-hydroxybenzaldehyde:NAD+ oxidoreductase, EC 1.2.1.28
   H2O + NAD + 3-Hydroxybenzaldehyde <-> 2 H+ + NADH + 3-Hydroxybenzoate  (cytosol)
   Genes: k141_1997_1522_215